Sulfur relay system - Bifidobacterium breve 689b
KEGG pathway bbrv04122
Organism: Bifidobacterium breve 689b (Prokaryotes > Bacteria > Actinomycetota > Bifidobacterium)
Derived from the reference map by orthology, which does not show that the pathway is active here.
Class: Genetic Information Processing > Folding, sorting and degradation

Genes
B689b_1244: Cysteine desulfurase [K04487; EC 2.8.1.7]
B689b_0707: ThiS protein [K03154]
